Path2Models BMID000000141543: D-Alanine metabolism
Organism: Pelodictyon luteolum (strain DSM 273)
2 reactions and 4 genes.
The model assigns no subsystems; reactions are grouped by the KEGG pathway of their KEGG reaction, so a group may be only a fragment of its pathway. Arrows are two-way because the pipeline did not curate directions.

1. D-alanine:D-alanine ligase (ADP-forming) (MNXR614_i), EC 6.3.2.4
   H(+) + D-alanyl-D-alanine + ADP + phosphate ⇌ 2 D-alanine zwitterion + ATP  (intracellular)
   Genes: Plut_1331 or MetaCyc_GHDM_1340_MONOMER
   KEGG R01150

2. alanine racemase (MNXR626_i), EC 5.1.1.1
   D-alanine zwitterion ⇌ L-alanine zwitterion  (intracellular)
   Genes: Plut_0280 or MetaCyc_GHDM_290_MONOMER
   KEGG R00401

Genes: Plut_1331, MetaCyc_GHDM_1340_MONOMER, Plut_0280, MetaCyc_GHDM_290_MONOMER